# Cardiolipin Biosynthesis CL(10:0/16:0/16:1(11Z)/26:0) (PW005195)

Organism: Saccharomyces cerevisiae S288C
Source: YMDB

## Reactions of these enzymes among the pathway's metabolites
1. PA(10:0/16:0) + Hydrogen Ion + Cytidine triphosphate => Pyrophosphate + CDP-DG(10:0/16:0); enzyme: Phosphatidate cytidylyltransferase (CDS1), Phosphatidate cytidylyltransferase, mitochondrial (TAM41)
2. CDP-DG(10:0/16:0) + Glycerol 3-phosphate => PGP(16:0/16:0) + Hydrogen Ion + Cytidine monophosphate; enzyme: CDP-diacylglycerol--glycerol-3-phosphate 3-phosphatidyltransferase (PGS1)
3. PGP(16:0/16:0) + water => phosphate + PG(16:0/16:0); enzyme: Phosphatidylglycerophosphatase GEP4, mitochondrial (GEP4)
4. PG(16:0/16:0) + CDP-DG(16:1(11Z)/26:0) => Cytidine monophosphate + Hydrogen Ion + CL(10:0/16:0/16:1(11Z)/26:0); enzyme: Cardiolipin synthase (CRD1)
5. CL(10:0/16:0/16:1(11Z)/26:0) => 1-MLCL(0:0/16:0/16:0/16:0); enzyme: Cld1p (N1P9W4)
6. 2-MLCL(16:0/16:0/16:0/0:0) => CL(10:0/16:0/16:1(11Z)/26:0); enzyme: Taz1p (N1NWI7)

## Proteins
Probable 1-acyl-sn-glycerol-3-phosphate acyltransferase (SLC1, YDL052C, P33333); Glycerol-3-phosphate O-acyltransferase 1 (GPT1, YBL011W, P32784); Glycerol-3-phosphate O-acyltransferase 2 (GPT2, YKR067W, P36148); Lysophospholipid acyltransferase (ALE1, YOR175C, Q08548); CDP-diacylglycerol--glycerol-3-phosphate 3-phosphatidyltransferase (PGS1, YCL004W, P25578); Phosphatidate cytidylyltransferase (CDS1, YBR029C, P38221); Cardiolipin synthase (CRD1, YDL142C, Q07560); Lipase 5 (TGL5, YOR081C, Q12043); Lipase 4 (TGL4, YKR089C, P36165); Phosphatidylglycerophosphatase GEP4, mitochondrial (GEP4, YHR100C, P38812); Taz1p (N1NWI7); Cld1p (N1P9W4); Mitochondrial distribution and morphology protein 35 (MDM35, YKL053C-A, O60200); Mitochondrial distribution and morphology protein 10 (MDM10, YAL010C, P18409); Maintenance of mitochondrial morphology protein 1 (MMM1, YLL006W, P41800); Mitochondrial distribution and morphology protein 34 (MDM34, YGL219C, P53083); Phosphatidate cytidylyltransferase, mitochondrial (TAM41, YGR046W, P53230); Protein UPS1, mitochondrial (UPS1, YLR193C, Q05776); Lysophosphatidic acid:oleoyl-CoA acyltransferase 1 (LOA1, YPR139C, Q06508); Mitochondrial distribution and morphology protein 12 (MDM12, YOL009C, Q92328)

## Metabolites
Coenzyme A; Glycerol 3-phosphate; Pyrophosphate; LPA(16:0/0:0); Cytidine triphosphate; Palmityl-CoA; Dihydroxyacetone phosphate; Cytidine monophosphate; NADPH; NADP; hexadec-2-enoyl-CoA; palmitoyl-CoA; hydron; water; phosphate; PA(16:0/16:1(9Z)); CL(10:0/16:0/16:1(11Z)/26:0); 1-MLCL(0:0/16:0/16:0/16:0); 2-MLCL(16:0/16:0/16:0/0:0); CDP-DG(10:0/16:0); CDP-DG(16:1(11Z)/26:0); PA(10:0/16:0); PGP(16:0/16:0); PG(16:0/16:0); Glycerone phosphate